Urea cycle in Bifidobacterium breve 12L
Subsystem of AGORA2 Bifidobacterium breve 12L, a genome-scale metabolic model of Bifidobacterium breve 12L, version 2.01. It holds 6 reactions and 3 genes.

1. N-acetylglutamate synthase, EC 2.3.1.1
   Acetyl-CoA + L-glutamate → N-acetyl-L-glutamate(2-) + CoA + H+  (cytosol)
   Genes: B12L_RS03030

2. N-acetyl-g-glutamyl-phosphate reductase, EC 1.2.1.38
   2-acetamido-5-oxopentanoate + NADP+ + phosphate ⇌ N-acetyl-L-gamma-glutamyl phosphate(3-) + H+ + NADPH  (cytosol)
   Genes: B12L_RS03025

3. L-Glutamate 5-Semialdehyde Dehydratase (Spontaneous)
   L-Glutamate 5-semialdehyde → 1-Pyrroline-5-carboxylate + H2O + H+  (cytosol)

4. ornithine carbamoyltransferase, EC 2.1.3.3
   Carbamoyl phosphate + Ornithine ⇌ L-citrulline + H+ + phosphate  (cytosol)
   Genes: B12L_RS03045

5. Ornithine Decarboxylase, EC 4.1.1.17
   H+ + Ornithine → CO2 + Putrescine  (cytosol)

6. Spermidine Synthase, EC 2.5.1.16
   S-Adenosylmethioninamine + Putrescine → 5-Methylthioadenosine + H+ + Spermidine  (cytosol)

Genes: B12L_RS03030, B12L_RS03025, B12L_RS03045